Vitamin B6 metabolism in Kocuria rhizophila (strain ATCC 9341 / DSM 348 / NBRC 103217 / DC2201)
Subsystem of Path2Models BMID000000141516, a genome-scale metabolic model of Kocuria rhizophila (strain ATCC 9341 / DSM 348 / NBRC 103217 / DC2201). It holds 15 reactions and 7 genes.
The model assigns no subsystems; reactions are grouped by the KEGG pathway of their KEGG reaction, so a group may be only a fragment of its pathway. Arrows are two-way because the pipeline did not curate directions.

1. ATP:pyridoxal 5'-phosphotransferase (MNXR4534_i), EC 2.7.1.35
   H(+) + pyridoxamine 5'-phosphate(1-) + ADP <=> ATP + pyridoxaminium(1+)  (intracellular)
   Genes: KRH_02900
   KEGG R02493

2. pyridoxamine-5'-phosphate phosphohydrolase (MNXR3064_i), EC 3.1.3.74
   H2O + pyridoxamine 5'-phosphate(1-) <=> pyridoxaminium(1+) + phosphate  (intracellular)
   Genes: KRH_02900
   KEGG R02494

3. ATP:pyridoxine 5'-phosphotransferase (MNXR4539_i), EC 2.7.1.-, 2.7.1.35
   H(+) + pyridoxine 5'-phosphate(2-) + ADP <=> ATP + pyridoxine  (intracellular)
   Genes: KRH_02900
   KEGG R01909

4. pyridoxine-5'-phosphate phosphohydrolase (MNXR4141_i), EC 3.1.3.74
   H2O + pyridoxine 5'-phosphate(2-) <=> pyridoxine + phosphate  (intracellular)
   Genes: KRH_02900
   KEGG R01911

5. R07406 (MNXR60406_i), EC 1.1.1.262
   2 H(+) + (2S)-2-amino-3-oxo-4-(phosphonatooxy)butanoate <=> 3-ammonio-2-oxopropyl phosphate(1-) + CO(2)  (intracellular)
   KEGG R07406

6. pyridoxine 5'-phosphate synthase (MNXR8716_i), EC 2.6.99.2
   H(+) + 2 H2O + pyridoxine 5'-phosphate(2-) + phosphate <=> 3-ammonio-2-oxopropyl phosphate(1-) + 1-deoxy-D-xylulose 5-phosphate(2-)  (intracellular)
   KEGG R05838

7. Pyridoxine 5-phosphate:oxygen oxidoreductase (MNXR4138_i), EC 1.4.3.5
   dioxygen + pyridoxine 5'-phosphate(2-) <=> pyridoxal 5'-phosphate + hydrogen peroxide  (intracellular)
   KEGG R00278

8. Pyridoxal 5-phosphate synthase (MNXR60414_i), EC 4.3.3.6
   H(+) + pyridoxal 5'-phosphate + 3 H2O + L-glutamate + phosphate <=> D-ribulose 5-phosphate(2-) + L-glutamine zwitterion + D-glyceraldehyde 3-phosphate  (intracellular)
   Genes: KRH_01120 or KRH_01130
   KEGG R07456

9. ATP:pyridoxal 5'-phosphotransferase (MNXR4538_i), EC 2.7.1.35
   H(+) + pyridoxal 5'-phosphate + ADP <=> ATP + pyridoxal  (intracellular)
   Genes: KRH_02900
   KEGG R00174

10. pyridoxal-5'-phosphate phosphohydrolase (MNXR4543_i), EC 3.1.3.74
   pyridoxal + phosphate <=> pyridoxal 5'-phosphate + H2O  (intracellular)
   Genes: KRH_02900
   KEGG R00173

11. O-Phospho-4-hydroxy-L-threonine phospho-lyase (adding water) (MNXR239_i), EC 4.2.3.1
   H2O + 4-(phosphonooxy)-L-threonine <=> 4-hydroxy-L-threonine + phosphate  (intracellular)
   Genes: KRH_09650
   KEGG R05086

12. O-Phospho-4-hydroxy-L-threonine:2-oxoglutarate aminotransferase (MNXR32039_i), EC 2.6.1.52
   2-oxoglutarate + 4-(phosphonooxy)-L-threonine <=> (R)-3-hydroxy-2-oxo-4-(phosphonatoooxy)butanoate + L-glutamate  (intracellular)
   Genes: KRH_18280 or MetaCyc_GJ8F_1873_MONOMER
   KEGG R05085

13. 4-phospho-D-erythronate:NAD+ 2-oxidoreductase (MNXR4160_i), EC 1.1.1.290
   H(+) + NADH(2-) + (R)-3-hydroxy-2-oxo-4-(phosphonatoooxy)butanoate <=> 4-O-phosphonato-D-erythronate(3-) + NAD(+)  (intracellular)
   KEGG R04210

14. D-erythrose 4-phosphate:NAD+ oxidoreductase (MNXR1822_i), EC 1.2.1.72
   H2O + D-erythrose 4-phosphate(2-) + NAD(+) <=> 2 H(+) + NADH(2-) + 4-O-phosphonato-D-erythronate(3-)  (intracellular)
   Genes: MetaCyc_GJ8F_1242_MONOMER
   KEGG R01825

15. NAD-dependent threonine 4-phosphate dehydrogenase (MNXR56517_i), EC 1.1.1.262
   2 H(+) + NADH(2-) + (2S)-2-amino-3-oxo-4-(phosphonatooxy)butanoate <=> 4-(phosphonooxy)-L-threonine + NAD(+)  (intracellular)
   KEGG R05681

Genes: KRH_01120, KRH_01130, KRH_02900, KRH_09650, KRH_18280, MetaCyc_GJ8F_1873_MONOMER, MetaCyc_GJ8F_1242_MONOMER